Results_151012_ethanol_0.25_iMM904_NADcorrected_1127_FTHFLm (tlawrence3/Tasmanian-Devil): Ubiquinone Biosynthesis
Organism: Saccharomyces cerevisiae S288C
5 reactions.
The model file names no subsystems; reactions are grouped by the subsystem or pathway that their identifiers have in BiGG, VMH, KEGG or MetaCyc, so a group may be only a fragment of its pathway.

reaction | equation | compartment | EC | gene rule | PMID
R_34HPLFM: 3  4 hydroxyphenyl  lactate formation | 3 4 Hydroxyphenyl pyruvate + H + Nicotinamide adenine dinucleotide reduced -> 3 4 Hydroxyphenyl lactate + NAD+ | mitochondrion | 1.1.1.222, 1.1.1.237 | - | -
R_T4HCINNMFM: 4 hydroxycinnamate formation | 3 4 Hydroxyphenyl lactate -> trans 4 Hydroxycinnamate + H2O | mitochondrion | 4.2.1.- | - | -
R_COUCOAFm: P coumaroyl CoA formation | trans 4 Hydroxycinnamate + ATP + Coenzyme_A -> AMP + p coumaroyl CoA + Diphosphate | mitochondrion | 6.2.1.12 | - | -
R_4HBZCOAFm: 4 hydroxybenzoyl CoA formation | Coenzyme_A + p coumaroyl CoA + H2O + NAD+ -> 4 hydroxybenoyl CoA + Acetyl_CoA + H + Nicotinamide adenine dinucleotide reduced | mitochondrion | - | - | -
R_4HBZFm: 4 hydroxybenzoate formation | 4 hydroxybenoyl CoA + H2O -> 4_Hydroxybenzoate + Coenzyme_A + H | mitochondrion | 3.1.2.23 | - | -